One subsystem of EMBL GEMs Leminorella grimontii ATCC 33999 DSM 5078, a genome-scale metabolic model of Leminorella grimontii ATCC 33999 DSM 5078: 22 reactions and 30 genes.
The model file names no subsystems; reactions are grouped by the subsystem or pathway that their identifiers have in BiGG, VMH, KEGG or MetaCyc, so a group may be only a fragment of its pathway.

- Ethanol + NADP+ ⇌ Acetaldehyde + H+ + NADPH in the cytosol. Alcohol dehydrogenase (ethanol, NADP) (EC 1.1.1.1, 1.1.1.184, 1.1.1.2), encoded by WP_027275110.1.
- D-Glycerate 2-phosphate ⇌ H2O + Phosphoenolpyruvate in the cytosol. Enolase (EC 4.2.1.11), encoded by WP_027275910.1.
- ADP + H+ + Phosphoenolpyruvate → ATP + Pyruvate in the cytosol. Pyruvate kinase (EC 2.7.1.40), encoded by WP_027273218.1 or WP_027273343.1 or WP_071783247.1.
- CoA + NAD+ + Pyruvate → Acetyl-CoA + CO2 + NADH in the cytosol. Pyruvate dehydrogenase (EC 2.3.1.12), encoded by WP_027274659.1 and WP_027274660.1 and WP_027274661.1.
- ATP + H2O + Pyruvate → AMP + 2 H+ + Phosphoenolpyruvate + Phosphate in the cytosol. Phosphoenolpyruvate synthase (EC 2.7.9.2), encoded by WP_027273104.1.
- D-Glucose 1-phosphate + H2O → D-Glucose + Phosphate in the periplasm. Glucose-1-phosphatase (EC 3.1.3.10), encoded by WP_027275974.1.
- D-Glycerate 2-phosphate ⇌ 3-Phospho-D-glycerate in the cytosol. Phosphoglycerate mutase (EC 5.4.2.12), encoded by WP_027272864.1 or WP_027273614.1 or WP_027274765.1 or WP_027275548.1.
- 3-Phospho-D-glycerate + ATP ⇌ 3-Phospho-D-glyceroyl phosphate + ADP in the cytosol. Phosphoglycerate kinase (EC 2.7.2.3), encoded by WP_027275592.1.
- Glyceraldehyde 3-phosphate + NAD+ + Phosphate ⇌ 3-Phospho-D-glyceroyl phosphate + H+ + NADH in the cytosol. Glyceraldehyde-3-phosphate dehydrogenase (EC 1.2.1.59), encoded by WP_027274555.1.
- D-Fructose 1,6-bisphosphate ⇌ Dihydroxyacetone phosphate + Glyceraldehyde 3-phosphate in the cytosol. Fructose-bisphosphate aldolase (EC 4.1.2.13), encoded by WP_027275591.1.
- Dihydroxyacetone phosphate ⇌ Glyceraldehyde 3-phosphate in the cytosol. Triose-phosphate isomerase (EC 5.3.1.1), encoded by WP_027273603.1 or WP_027275047.1.
- D-Fructose 1,6-bisphosphate + H2O → D-Fructose 6-phosphate + Phosphate in the cytosol. Fructose-bisphosphatase (EC 3.1.3.11), encoded by WP_027273664.1 or WP_027276078.1.
- ATP + D-Fructose 6-phosphate → ADP + D-Fructose 1,6-bisphosphate + H+ in the cytosol. Phosphofructokinase (EC 2.7.1.11), encoded by WP_027273604.1.
- D-Glucose 6-phosphate ⇌ D-Fructose 6-phosphate in the cytosol. Glucose-6-phosphate isomerase (EC 5.3.1.9), encoded by WP_027275773.1.
- D-Glucose 1-phosphate + H2O → D-Glucose + Phosphate in the cytosol. Glucose-1-phosphatase (EC 3.1.3.10), encoded by WP_027275974.1.
- ATP + D-Glucose → ADP + D-Glucose 6-phosphate + H+ in the cytosol. Hexokinase (D-glucose:ATP) (EC 2.7.1.2), encoded by WP_027272808.1 or WP_081650737.1.
- Glycogen → Branching glycogen in the cytosol. 1,4-alpha-glucan branching enzyme (glycogen -> bglycogen) (EC 2.4.1.18), encoded by WP_027272937.1.
- Branching glycogen + Phosphate → D-Glucose 1-phosphate in the cytosol. Glycogen phosphorylase (EC 2.4.1.1), encoded by WP_036023045.1.
- ATP + D-Glucose 1-phosphate + H+ → ADPglucose + Diphosphate in the cytosol. Glucose-1-phosphate adenylyltransferase (EC 2.7.7.27), encoded by WP_027272935.1.
- ADPglucose → ADP + Glycogen + H+ in the cytosol. Glycogen synthase (ADPGlc) (EC 2.4.1.21), encoded by WP_027272934.1.
- Glycogen + Phosphate → D-Glucose 1-phosphate in the cytosol. Glycogen phosphorylase, encoded by WP_036023045.1.
- Branching glycogen → Glycogen in the cytosol. Glycogen debranching enzyme (bglycogen -> glycogen) (EC 2.4.1.18), encoded by WP_027272936.1.

Genes: WP_027275110.1, WP_027275910.1, WP_027275591.1, WP_027273664.1, WP_027276078.1, WP_027275974.1, WP_027274555.1, WP_027272937.1, WP_036023045.1, WP_027272934.1, WP_027272936.1, WP_027272935.1, WP_027272808.1, WP_081650737.1, WP_027274659.1, WP_027274660.1, WP_027274661.1, WP_027273604.1, WP_027275773.1, WP_027275592.1, WP_027272864.1, WP_027273614.1, WP_027274765.1, WP_027275548.1, WP_027273104.1, WP_027273218.1, WP_027273343.1, WP_071783247.1, WP_027273603.1, WP_027275047.1

Subsystem: Glycolysis / Gluconeogenesis